# Inositol phosphate metabolism - Alteromonas macleodii ATCC 27126
KEGG pathway amac00562
Organism: Alteromonas macleodii ATCC 27126 (Prokaryotes > Bacteria > other Gammaproteobacteria > Alteromonas)
The steps and any description are KEGG's general ones. This genome's genes are matched to them by orthology.
Class: Metabolism > Carbohydrate metabolism

[Reactions]
1D-myo-Inositol 3-phosphate => myo-Inositol. 1D-myo-Inositol 3-phosphate + H2O <=> myo-Inositol + Orthophosphate (R01187, EC 3.1.3.25). Catalysed by myo-inositol-1(or 4)-monophosphatase: MASE_12920.
Inositol 1-phosphate => myo-Inositol. Inositol 1-phosphate + H2O <=> myo-Inositol + Orthophosphate (R01185, EC 3.1.3.25). Catalysed by myo-inositol-1(or 4)-monophosphatase: MASE_12920.
3-Oxopropanoate => Acetyl-CoA. 3-Oxopropanoate + CoA + NAD+ <=> Acetyl-CoA + CO2 + NADH + H+ (R00705, EC 1.2.1.18, 1.2.1.27). Catalysed by malonate-semialdehyde dehydrogenase (acetylating) / methylmalonate-semialdehyde dehydrogenase: MASE_15590, MASE_16110.
3-Oxopropanoate => Acetyl-CoA. 3-Oxopropanoate + CoA + NADP+ <=> Acetyl-CoA + CO2 + NADPH + H+ (R00706, EC 1.2.1.18). Catalysed by malonate-semialdehyde dehydrogenase (acetylating) / methylmalonate-semialdehyde dehydrogenase: MASE_15590, MASE_16110.
Glycerone phosphate => D-Glyceraldehyde 3-phosphate. D-Glyceraldehyde 3-phosphate <=> Glycerone phosphate (R01015, EC 5.3.1.1). Catalysed by triosephosphate isomerase (TIM): MASE_08695.
myo-Inositol 4-phosphate => myo-Inositol. myo-Inositol 4-phosphate + H2O <=> myo-Inositol + Orthophosphate (R01186, EC 3.1.3.25). Catalysed by myo-inositol-1(or 4)-monophosphatase: MASE_12920.
Phytic acid => D-myo-Inositol 1,2,4,5,6-pentakisphosphate. Phytic acid + H2O <=> D-myo-Inositol 1,2,4,5,6-pentakisphosphate + Orthophosphate (R03371, EC 3.1.3.8). Catalysed by 3-phytase: MASE_07690.
